NP_bin_35_pep (JianfengLiu1/Biohydrogen_GEMs_iMeta): Transport, Outer Membrane Porin
Organism: an organism or community that the file does not name
18 reactions.
The model file names no subsystems; reactions are grouped by the subsystem or pathway that their identifiers have in BiGG, VMH, KEGG or MetaCyc, so a group may be only a fragment of its pathway.

1. D-alanyl-D-alanine (DalaDala) transport via diffusion (extracellular to periplasm)
   D-Alanyl-D-alanine [extracellular space] <-> D-Alanyl-D-alanine [periplasm]
   MetaNetX MNXR95679

2. Cellobiose transport transport via diffusion extracellular to periplasm
   Cellobiose [extracellular space] <-> Cellobiose [periplasm]
   MetaNetX MNXR96760

3. Decanoate transport via diffusion (extracellular to periplasm)
   Decanoate (n-C10:0) [extracellular space] <-> Decanoate (n-C10:0) [periplasm]
   MetaNetX MNXR97181

4. Iron (III) transport via diffusion (extracellular to periplasm)
   Iron (Fe3+) [extracellular space] <-> Iron (Fe3+) [periplasm]
   Rhea 34971, 34972; MetaNetX MNXR99522

5. Hydrogen peroxide transport via diffusion (external)
   Hydrogen peroxide [extracellular space] <-> Hydrogen peroxide [periplasm]
   Genes: none (spontaneous)
   MetaNetX MNXR98640

6. H2O transport via diffusion (extracellular to periplasm)
   H2O [extracellular space] <-> H2O [periplasm]
   Genes: none (spontaneous)
   Rhea 29667, 29668; MetaNetX MNXR98641

7. Hexanoate transport via diffusion (extracellular to periplasm)
   Hexanoate (n-C6:0) [extracellular space] <-> Hexanoate (n-C6:0) [periplasm]
   MetaNetX MNXR100750

8. Manganese (Mn+2) transport via diffusion (extracellular to periplasm)
   Manganese [extracellular space] <-> Manganese [periplasm]
   Rhea 28699, 28700; MetaNetX MNXR101670

9. Ammonia transport via diffusion (extracellular to periplasm)
   Ammonium [extracellular space] <-> Ammonium [periplasm]
   Genes: none (spontaneous)
   Rhea 28747, 28748; MetaNetX MNXR101950

10. Nitrite transport via diffusion (extracellular to periplasm)
   Nitrite [extracellular space] <-> Nitrite [periplasm]
   Rhea 28983, 28984; MetaNetX MNXR101912

11. Oxygen transport via diffusion (extracellular to periplasm)
   O2 [extracellular space] <-> O2 [periplasm]
   Genes: none (spontaneous)
   MetaNetX MNXR102090

12. Octanoate transport via diffusion (extracellular to periplasm)
   Octanoate (n-C8:0) [extracellular space] <-> Octanoate (n-C8:0) [periplasm]
   Rhea 29759, 29760; MetaNetX MNXR99126

13. Pantothenate transport via diffusion (extracellular to periplasm)
   (R)-Pantothenate [extracellular space] <-> (R)-Pantothenate [periplasm]
   Rhea 34975, 34976; MetaNetX MNXR103051

14. Putrescine transport via diffusion (extracellular to periplasm)
   Putrescine [extracellular space] <-> Putrescine [periplasm]
   MetaNetX MNXR103339

15. Ribose transport via diffusion (extracellular to periplasm)
   D-Ribose [extracellular space] <-> D-Ribose [periplasm]
   MetaNetX MNXR104036

16. L-threonine transport via diffusion (extracellular to periplasm)
   L-Threonine [extracellular space] <-> L-Threonine [periplasm]
   Rhea 35019, 35020; MetaNetX MNXR104852

17. L-valine transport via diffusion (extracellular to periplasm)
   L-Valine [extracellular space] <-> L-Valine [periplasm]
   Rhea 29703, 29704; MetaNetX MNXR105190

18. D-xylose transport via diffusion (extracellular to periplasm)
   D-Xylose [extracellular space] <-> D-Xylose [periplasm]
   MetaNetX MNXR105270